2-Oxocarboxylic acid metabolism in an organism or community that the file does not name
Subsystem of Model Exported from COBRA Toolbox (emilpaulitz/PCM), a genome-scale metabolic model of an organism or community that the file does not name. It holds 77 reactions and 26 genes.

- Pyruvate + CoA + NAD+ + 0.446876 prot_standard -> NADH + [FA0705] CoA 2:0 [Acetyl coenzyme A] + CO2, carbon dioxide in the chloroplast. pyruvate:NAD+ 2-oxidoreductase (CoA-acetylating); (EC 1.2.1.104), no gene assigned. Rhea 28042, 28043; KEGG R00209; MetaNetX MNXR188625. Imported from aragem model, gpr from Uniprot
- [FA0705] CoA 2:0 [Acetyl coenzyme A] + Glutamate + H+, proton + 23.9241 prot_Q84JF4 -> N-Acetyl-L-glutamate + CoA in the chloroplast. acetyl-CoA:L-glutamate N-acetyltransferase (EC 2.3.1.1), encoded by At2g22910. Rhea 24292, 24293; KEGG R00259; MetaNetX MNXR190531.
- N-Acetyl-L-glutamate + CoA + 23.9241 prot_Q84JF4 -> [FA0705] CoA 2:0 [Acetyl coenzyme A] + Glutamate + H+, proton in the chloroplast. acetyl-CoA:L-glutamate N-acetyltransferase (reversible) (EC 2.3.1.1), encoded by At2g22910. Rhea 24292, 24293; KEGG R00259; MetaNetX MNXR190531.
- [FA0705] CoA 2:0 [Acetyl coenzyme A] + Glutamate + H+, proton + 17.3483 prot_Q9ZUR7 -> N-Acetyl-L-glutamate + CoA in the chloroplast. acetyl-CoA:L-glutamate N-acetyltransferase (EC 2.3.1.1), encoded by At2g37500. Rhea 24292, 24293; KEGG R00259; MetaNetX MNXR190531.
- N-Acetyl-L-glutamate + CoA + 17.3483 prot_Q9ZUR7 -> [FA0705] CoA 2:0 [Acetyl coenzyme A] + Glutamate + H+, proton in the chloroplast. acetyl-CoA:L-glutamate N-acetyltransferase (reversible) (EC 2.3.1.1), encoded by At2g37500. Rhea 24292, 24293; KEGG R00259; MetaNetX MNXR190531.
- [FA0705] CoA 2:0 [Acetyl coenzyme A] + Glutamate + H+, proton + 24.0011 prot_B5X4Z4 -> N-Acetyl-L-glutamate + CoA in the chloroplast. acetyl-CoA:L-glutamate N-acetyltransferase (EC 2.3.1.1), encoded by At4g37670. Rhea 24292, 24293; KEGG R00259; MetaNetX MNXR190531.
- N-Acetyl-L-glutamate + CoA + 24.0011 prot_B5X4Z4 -> [FA0705] CoA 2:0 [Acetyl coenzyme A] + Glutamate + H+, proton in the chloroplast. acetyl-CoA:L-glutamate N-acetyltransferase (reversible) (EC 2.3.1.1), encoded by At4g37670. Rhea 24292, 24293; KEGG R00259; MetaNetX MNXR190531.
- H2O, water + [FA0705] CoA 2:0 [Acetyl coenzyme A] + Oxaloacetate + 0.446876 prot_standard -> H+, proton + Citrate + CoA in the chloroplast. acetyl-CoA:oxaloacetate C-acetyltransferase (thioester-hydrolysing) (EC 2.3.3.1, 2.3.3.3, 2.3.3.5, 2.3.3.16), no gene assigned. Rhea 16845, 16846; KEGG R00351; MetaNetX MNXR190844.
- NADH + 2 H+, proton + 2-Oxobutanoate + CO2, carbon dioxide + 1.34583 prot_Q9SA14 -> D-erythro-3-Methylmalate + NAD+ in the chloroplast. (2R,3S)-3-methylmalate:NAD+ oxidoreductase (EC 1.1.1.85), encoded by At1g31180. Rhea 32715, 32716; KEGG R00994; MetaNetX MNXR106779.
- D-erythro-3-Methylmalate + NAD+ + 1.34583 prot_Q9SA14 -> NADH + 2 H+, proton + 2-Oxobutanoate + CO2, carbon dioxide in the chloroplast. (2R,3S)-3-methylmalate:NAD+ oxidoreductase (reversible) (EC 1.1.1.85), encoded by At1g31180. Rhea 32715, 32716; KEGG R00994; MetaNetX MNXR106779.
- NADH + 2 H+, proton + 2-Oxobutanoate + CO2, carbon dioxide + 1.33122 prot_P93832 -> D-erythro-3-Methylmalate + NAD+ in the chloroplast. (2R,3S)-3-methylmalate:NAD+ oxidoreductase (EC 1.1.1.85), encoded by At1g80560. Rhea 32715, 32716; KEGG R00994; MetaNetX MNXR106779.
- D-erythro-3-Methylmalate + NAD+ + 1.33122 prot_P93832 -> NADH + 2 H+, proton + 2-Oxobutanoate + CO2, carbon dioxide in the chloroplast. (2R,3S)-3-methylmalate:NAD+ oxidoreductase (reversible) (EC 1.1.1.85), encoded by At1g80560. Rhea 32715, 32716; KEGG R00994; MetaNetX MNXR106779.
- NADH + 2 H+, proton + 2-Oxobutanoate + CO2, carbon dioxide + 1.35549 prot_Q9FMT1 -> D-erythro-3-Methylmalate + NAD+ in the chloroplast. (2R,3S)-3-methylmalate:NAD+ oxidoreductase (EC 1.1.1.85), encoded by At5g14200. Rhea 32715, 32716; KEGG R00994; MetaNetX MNXR106779.
- D-erythro-3-Methylmalate + NAD+ + 1.35549 prot_Q9FMT1 -> NADH + 2 H+, proton + 2-Oxobutanoate + CO2, carbon dioxide in the chloroplast. (2R,3S)-3-methylmalate:NAD+ oxidoreductase (reversible) (EC 1.1.1.85), encoded by At5g14200. Rhea 32715, 32716; KEGG R00994; MetaNetX MNXR106779.
- alpha-Ketoglutarate, 2-Oxoglutarate + H+, proton + L-Isoleucine + 0.0598643 prot_G00761 -> Glutamate + (S)-3-Methyl-2-oxopentanoic acid in the chloroplast. L-Isoleucine:2-oxoglutarate aminotransferase (EC 2.6.1.42), encoded by ATKyr_1_3G45010. Rhea 24801, 24802; KEGG R02199; MetaNetX MNXR198610.
- Glutamate + Oxaloacetate + 0.0205236 prot_G00494 -> alpha-Ketoglutarate, 2-Oxoglutarate + Aspartate in the chloroplast. L-Aspartate:2-oxoglutarate aminotransferase (reversible) (EC 2.6.1.1), encoded by ATKyr_1_2G23420. Rhea 21824, 21825; KEGG R00355; MetaNetX MNXR192556.
- NADPH + alpha-Ketoglutarate, 2-Oxoglutarate + CO2, carbon dioxide + 0.446876 prot_standard -> NADP+ + Isocitrate in the chloroplast. Isocitrate:NADP+ oxidoreductase (decarboxylating) (reversible) (EC 1.1.1.42), no gene assigned. KEGG R00267; MetaNetX MNXR191121.
- NADP+ + Isocitrate + 0.446876 prot_standard -> NADPH + alpha-Ketoglutarate, 2-Oxoglutarate + CO2, carbon dioxide in the chloroplast. Isocitrate:NADP+ oxidoreductase (decarboxylating) (EC 1.1.1.42), no gene assigned. KEGG R00267; MetaNetX MNXR191121.
- alpha-Ketoglutarate, 2-Oxoglutarate + Aspartate + 0.0205236 prot_G00494 -> Glutamate + Oxaloacetate in the chloroplast. L-Aspartate:2-oxoglutarate aminotransferase (EC 2.6.1.1), encoded by ATKyr_1_2G23420. Rhea 21824, 21825; KEGG R00355; MetaNetX MNXR192556.
- Glutamate + Oxaloacetate + 0.0206248 prot_G01127 -> alpha-Ketoglutarate, 2-Oxoglutarate + Aspartate in the chloroplast. L-Aspartate:2-oxoglutarate aminotransferase (reversible) (EC 2.6.1.1), encoded by ATKyr_1_4G39250. Rhea 21824, 21825; KEGG R00355; MetaNetX MNXR192556.
- alpha-Ketoglutarate, 2-Oxoglutarate + Aspartate + 0.0206248 prot_G01127 -> Glutamate + Oxaloacetate in the chloroplast. L-Aspartate:2-oxoglutarate aminotransferase (EC 2.6.1.1), encoded by ATKyr_1_4G39250. Rhea 21824, 21825; KEGG R00355; MetaNetX MNXR192556.
- Glutamate + Phenylpyruvate + 0.0205236 prot_G00494 -> alpha-Ketoglutarate, 2-Oxoglutarate + Phenylalanine in the chloroplast. L-Phenylalanine:2-oxoglutarate aminotransferase (reversible) (EC 2.6.1.1, 2.6.1.9), encoded by ATKyr_1_2G23420. Rhea 25152, 25153; KEGG R00694; MetaNetX MNXR126234.
- alpha-Ketoglutarate, 2-Oxoglutarate + Phenylalanine + 0.0205236 prot_G00494 -> Glutamate + Phenylpyruvate in the chloroplast. L-Phenylalanine:2-oxoglutarate aminotransferase (EC 2.6.1.1, 2.6.1.9), encoded by ATKyr_1_2G23420. Rhea 25152, 25153; KEGG R00694; MetaNetX MNXR126234.
- Glutamate + Phenylpyruvate + 0.0206248 prot_G01127 -> alpha-Ketoglutarate, 2-Oxoglutarate + Phenylalanine in the chloroplast. L-Phenylalanine:2-oxoglutarate aminotransferase (reversible) (EC 2.6.1.1, 2.6.1.9), encoded by ATKyr_1_4G39250. Rhea 25152, 25153; KEGG R00694; MetaNetX MNXR126234.
- alpha-Ketoglutarate, 2-Oxoglutarate + Phenylalanine + 0.0206248 prot_G01127 -> Glutamate + Phenylpyruvate in the chloroplast. L-Phenylalanine:2-oxoglutarate aminotransferase (EC 2.6.1.1, 2.6.1.9), encoded by ATKyr_1_4G39250. Rhea 25152, 25153; KEGG R00694; MetaNetX MNXR126234.
- Glutamate + 4-Methyl-2-oxopentanoate + 0.148806 prot_G00761 -> alpha-Ketoglutarate, 2-Oxoglutarate + L-Leucine in the chloroplast. L-Leucine:2-oxoglutarate aminotransferase (reversible) (EC 2.6.1.42), encoded by ATKyr_1_3G45010. Rhea 18321, 18322; KEGG R01090; MetaNetX MNXR192685.
- alpha-Ketoglutarate, 2-Oxoglutarate + L-Leucine + 0.0860859 prot_G00761 -> Glutamate + 4-Methyl-2-oxopentanoate in the chloroplast. L-Leucine:2-oxoglutarate aminotransferase (EC 2.6.1.42), encoded by ATKyr_1_3G45010. Rhea 18321, 18322; KEGG R01090; MetaNetX MNXR192685.
- Glutamate + 3-Methyl-2-oxobutanoate + 0.0598643 prot_G00761 -> alpha-Ketoglutarate, 2-Oxoglutarate + L-Valine in the chloroplast. L-Valine:2-oxoglutarate aminotransferase (reversible) (EC 2.6.1.42), encoded by ATKyr_1_3G45010. Rhea 24813, 24814; KEGG R01214; MetaNetX MNXR96230.
- alpha-Ketoglutarate, 2-Oxoglutarate + L-Valine + 0.0846861 prot_G00761 -> Glutamate + 3-Methyl-2-oxobutanoate in the chloroplast. L-Valine:2-oxoglutarate aminotransferase (EC 2.6.1.42), encoded by ATKyr_1_3G45010. Rhea 24813, 24814; KEGG R01214; MetaNetX MNXR96230.
- Glutamate + (S)-3-Methyl-2-oxopentanoic acid + 0.0598643 prot_G00761 -> alpha-Ketoglutarate, 2-Oxoglutarate + H+, proton + L-Isoleucine in the chloroplast. L-Isoleucine:2-oxoglutarate aminotransferase (reversible) (EC 2.6.1.42), encoded by ATKyr_1_3G45010. Rhea 24801, 24802; KEGG R02199; MetaNetX MNXR198610.
- alpha-Ketoglutarate, 2-Oxoglutarate + H+, proton + N-Acetylornithine + 7.2672 prot_G00153 -> Glutamate + N-Acetyl-L-glutamate 5-semialdehyde in the chloroplast. N2-Acetyl-L-ornithine:2-oxoglutarate aminotransferase (EC 2.6.1.11), encoded by ATKyr_1_1G72760. Rhea 18049, 18050; KEGG R02283; MetaNetX MNXR95388.
- Glutamate + H+, proton + N-Acetylornithine + 0.446876 prot_standard -> L-Ornithine + N-Acetyl-L-glutamate in the chloroplast. N2-Acetyl-L-ornithine:L-glutamate N-acetyltransferase (EC 2.3.1.35), no gene assigned. Rhea 15349, 15350; KEGG R02282; MetaNetX MNXR102221.
- Adenosine 5-triphosphate + H+, proton + N-Acetyl-L-glutamate + 0.04492 prot_G00730 -> Adenosine 5-diphosphate + N-Acetyl-L-glutamate 5-phosphate in the chloroplast. ATP:N-acetyl-L-glutamate 5-phosphotransferase (EC 2.7.2.8), encoded by ATKyr_1_3G52590. Rhea 14629, 14630; KEGG R02649; MetaNetX MNXR95256.
- Adenosine 5-diphosphate + N-Acetyl-L-glutamate 5-phosphate + 0.04492 prot_G00730 -> Adenosine 5-triphosphate + H+, proton + N-Acetyl-L-glutamate in the chloroplast. ATP:N-acetyl-L-glutamate 5-phosphotransferase (reversible) (EC 2.7.2.8), encoded by ATKyr_1_3G52590. Rhea 14629, 14630; KEGG R02649; MetaNetX MNXR95256.
- Adenosine 5-triphosphate + Aspartate + 69.2885 prot_G00096 -> Adenosine 5-diphosphate + Aspartyl-4-phosphate in the chloroplast. ATP:L-aspartate 4-phosphotransferase (EC 2.7.2.4), encoded by ATKyr_1_1G37900. Rhea 23776, 23777; KEGG R00480; MetaNetX MNXR96085.
- NADPH + H+, proton + Aspartyl-4-phosphate + 0.446876 prot_standard -> NADP+ + Orthophosphate + Aspartate 4-semialdehyde in the chloroplast. L-Aspartate-4-semialdehyde:NADP+ oxidoreductase (phosphorylating) (reversible) (EC 1.2.1.11), no gene assigned. Rhea 24284, 24285; KEGG R02291; MetaNetX MNXR96039.
- NADP+ + Orthophosphate + Aspartate 4-semialdehyde + 0.446876 prot_standard -> NADPH + H+, proton + Aspartyl-4-phosphate in the chloroplast. L-Aspartate-4-semialdehyde:NADP+ oxidoreductase (phosphorylating) (EC 1.2.1.11), no gene assigned. Rhea 24284, 24285; KEGG R02291; MetaNetX MNXR96039.
- NADP+ + Orthophosphate + H+, proton + N-Acetyl-L-glutamate 5-semialdehyde + 0.446876 prot_standard -> NADPH + N-Acetyl-L-glutamate 5-phosphate in the chloroplast. N-acetyl-L-glutamate-5-semialdehyde:NADP+ 5-oxidoreductase (phosphrylating) (EC 1.2.1.38), no gene assigned. Rhea 21588, 21589; KEGG R03443; MetaNetX MNXR95530.
- NADPH + N-Acetyl-L-glutamate 5-phosphate + 0.446876 prot_standard -> NADP+ + Orthophosphate + H+, proton + N-Acetyl-L-glutamate 5-semialdehyde in the chloroplast. N-acetyl-L-glutamate-5-semialdehyde:NADP+ 5-oxidoreductase (phosphrylating) (reversible) (EC 1.2.1.38), no gene assigned. Rhea 21588, 21589; KEGG R03443; MetaNetX MNXR95530.
- 2 H+, proton + alpha-Isopropylmalate + 7.76034e-05 prot_G00534 + 0.000159793 prot_G01170 -> H2O, water + 2-Isopropylmaleate in the chloroplast. 2-Isopropylmalate hydro-lyase (EC 4.2.1.33), encoded by ATKyr_1_2G43520 and ATKyr_1_4G20580. Rhea 16293, 16294; KEGG R03968; MetaNetX MNXR195472.
- H2O, water + N-Acetylornithine + 0.446876 prot_standard -> Acetate + L-Ornithine + H+, proton in the chloroplast. N2-acetyl-L-ornithine amidohydrolase (EC 3.5.1.14, 3.5.1.16), no gene assigned. Rhea 15941, 15942; KEGG R00669; MetaNetX MNXR95377. Evidence and GPR from Uniprot or BRENDA
- 2 H+, proton + (2R,3S)-3-Isopropylmalate + 7.76034e-05 prot_G00534 + 0.000159793 prot_G01170 -> H2O, water + 2-Isopropylmaleate in the chloroplast. 3-Isopropylmalate hydro-lyase (EC 4.2.1.33), encoded by ATKyr_1_2G43520 and ATKyr_1_4G20580. Rhea 10676, 10677; KEGG R04001; MetaNetX MNXR195474.
- H2O, water + [FA0705] CoA 2:0 [Acetyl coenzyme A] + 3-Methyl-2-oxobutanoate + 0.0353574 prot_G00221 -> H+, proton + alpha-Isopropylmalate + CoA in the chloroplast. acetyl-CoA:3-methyl-2-oxobutanoate C-acetyltransferase (thioester-hydrolysing, carboxymethyl-forming); (EC 2.3.3.13), encoded by ATKyr_1_1G27210. Rhea 21524, 21525; KEGG R01213; MetaNetX MNXR188277.
- H+, proton + (2R,3S)-3-Isopropylmalate + NAD+ + 1.10638 prot_G00354 -> NADH + (2S)-2-Isopropyl-3-oxosuccinate in the chloroplast. (2R,3S)-3-isopropylmalate:NAD+ oxidoreductase (EC 1.1.1.85), encoded by ATKyr_1_1G72720. Rhea 10892, 10893; KEGG R04426; MetaNetX MNXR100878.
- (2S)-2-Isopropyl-3-oxosuccinate + 1.10638 prot_G00354 -> H+, proton + 4-Methyl-2-oxopentanoate + CO2, carbon dioxide in the chloroplast. 2-Oxo-4-methyl-3-carboxypentanoate decarboxylation (EC 1.1.1.85), encoded by ATKyr_1_1G72720. Rhea 25078, 25079; KEGG R01652; MetaNetX MNXR102180.
- NADPH + H+, proton + 3-Hydroxy-3-methyl-2-oxobutanoic acid + 3.27932 prot_G00786 -> NADP+ + (R)-2,3-dihydroxy-3-methylbutanoate in the chloroplast. (R)-2,3-Dihydroxy-3-methylbutanoate:NADP+ oxidoreductase (isomerizing) (reversible) (EC 1.1.1.86), encoded by ATKyr_1_3G53590. Rhea 31139, 31140; KEGG R04440; MetaNetX MNXR100904.
- NADP+ + (R)-2,3-dihydroxy-3-methylbutanoate + 3.27932 prot_G00786 -> NADPH + H+, proton + 3-Hydroxy-3-methyl-2-oxobutanoic acid in the chloroplast. (R)-2,3-Dihydroxy-3-methylbutanoate:NADP+ oxidoreductase (isomerizing) (EC 1.1.1.86), encoded by ATKyr_1_3G53590. Rhea 31139, 31140; KEGG R04440; MetaNetX MNXR100904.
- NADPH + H+, proton + (R)-3-Hydroxy-3-methyl-2-oxopentanoate + 3.27932 prot_G00786 -> NADP+ + (R)-2,3-Dihydroxy-3-methylpentanoate in the chloroplast. (R)-2,3-Dihydroxy-3-methylpentanoate:NADP+ oxidoreductase (isomerizing) (reversible) (EC 1.1.1.86), encoded by ATKyr_1_3G53590. KEGG R05068; MetaNetX MNXR188296.
- NADP+ + (R)-2,3-Dihydroxy-3-methylpentanoate + 3.27932 prot_G00786 -> NADPH + H+, proton + (R)-3-Hydroxy-3-methyl-2-oxopentanoate in the chloroplast. (R)-2,3-Dihydroxy-3-methylpentanoate:NADP+ oxidoreductase (isomerizing) (EC 1.1.1.86), encoded by ATKyr_1_3G53590. KEGG R05068; MetaNetX MNXR188296.
- H2O, water + Pyruvate + [FA0705] CoA 2:0 [Acetyl coenzyme A] + H+, proton + 0.446876 prot_standard -> (R)-2-Methylmalate + CoA in the chloroplast. rxn05109 (EC 2.3.3.21), no gene assigned. Rhea 19045, 19046; KEGG R07399; MetaNetX MNXR149906. Evidence and GPR from Uniprot or BRENDA
- (R)-2-Methylmalate + 0.446876 prot_standard -> H2O, water + 2-Methylmaleate in the chloroplast. (R)-2-methylmalate hydro-lyase (2-methylmaleate-forming) (EC 4.2.1.35), no gene assigned. Rhea 22332, 22333; KEGG R03896; MetaNetX MNXR148444. Evidence and GPR from Uniprot or BRENDA
- H2O, water + [FA0705] CoA 2:0 [Acetyl coenzyme A] + 3-Methyl-2-oxobutanoate + 0.0480123 prot_G00266 -> H+, proton + alpha-Isopropylmalate + CoA in the chloroplast. acetyl-CoA:3-methyl-2-oxobutanoate C-acetyltransferase (thioester-hydrolysing, carboxymethyl-forming); (EC 2.3.3.13), encoded by ATKyr_1_1G66380. Rhea 21524, 21525; KEGG R01213; MetaNetX MNXR188277.
- Pyruvate + 2 H+, proton + 2-Oxobutanoate + 1.04329 prot_G00801 -> (S)-2-Aceto-2-hydroxybutanoate + CO2, carbon dioxide in the chloroplast. pyruvate:2-oxobutanoate acetaldehydetransferase (decarboxylating) (EC 2.2.1.6), encoded by ATKyr_1_3G43920. Rhea 27654, 27655; KEGG R08648; MetaNetX MNXR151587.
- (S)-2-Aceto-2-hydroxybutanoate + 3.27932 prot_G00786 -> (R)-3-Hydroxy-3-methyl-2-oxopentanoate in the chloroplast. (S)-2-Aceto-2-hydroxybutanoate:NADP+ oxidoreductase (isomerizing) (EC 1.1.1.86), encoded by ATKyr_1_3G53590. Rhea 25404, 25405; KEGG R05069; MetaNetX MNXR191966.
- (R)-3-Hydroxy-3-methyl-2-oxopentanoate + 3.27932 prot_G00786 -> (S)-2-Aceto-2-hydroxybutanoate in the chloroplast. (S)-2-Aceto-2-hydroxybutanoate:NADP+ oxidoreductase (isomerizing) (reversible) (EC 1.1.1.86), encoded by ATKyr_1_3G53590. Rhea 25404, 25405; KEGG R05069; MetaNetX MNXR191966.
- alpha-Isopropylmalate + 7.76034e-05 prot_G00534 + 0.000159793 prot_G01170 -> (2R,3S)-3-Isopropylmalate in the chloroplast. (2R,3S)-3-isopropylmalate hydro-lyase (2-isopropylmaleate-forming) (reversible) (EC 4.2.1.33), encoded by ATKyr_1_2G43520 and ATKyr_1_4G20580. Rhea 32287, 32288; KEGG R10170; MetaNetX MNXR113536.
- (2R,3S)-3-Isopropylmalate + NAD+ + 1.10638 prot_G00354 -> NADH + 4-Methyl-2-oxopentanoate + CO2, carbon dioxide in the chloroplast. (2R,3S)-3-isopropylmalate:NAD+ oxidoreductase (EC 1.1.1.85), encoded by ATKyr_1_1G72720. Rhea 32271, 32272; KEGG R10052; MetaNetX MNXR113436.
- (2R,3S)-3-Isopropylmalate + 7.76034e-05 prot_G00534 + 0.000159793 prot_G01170 -> alpha-Isopropylmalate in the chloroplast. (2R,3S)-3-isopropylmalate hydro-lyase (2-isopropylmaleate-forming) (EC 4.2.1.33), encoded by ATKyr_1_2G43520 and ATKyr_1_4G20580. Rhea 32287, 32288; KEGG R10170; MetaNetX MNXR113536.
- H2O, water + [FA0705] CoA 2:0 [Acetyl coenzyme A] + 3-Methyl-2-oxobutanoate + 0.0283778 prot_G01542 -> H+, proton + alpha-Isopropylmalate + CoA in the chloroplast. acetyl-CoA:3-methyl-2-oxobutanoate C-acetyltransferase (thioester-hydrolysing, carboxymethyl-forming); (EC 2.3.3.13), encoded by ATKyr_1_5G29780. Rhea 21524, 21525; KEGG R01213; MetaNetX MNXR188277.
- H2O, water + [FA0705] CoA 2:0 [Acetyl coenzyme A] + 3-Methyl-2-oxobutanoate + 0.0284438 prot_G01529 -> H+, proton + alpha-Isopropylmalate + CoA in the chloroplast. acetyl-CoA:3-methyl-2-oxobutanoate C-acetyltransferase (thioester-hydrolysing, carboxymethyl-forming); (EC 2.3.3.13), encoded by ATKyr_1_5G29790. Rhea 21524, 21525; KEGG R01213; MetaNetX MNXR188277.
- H2O, water + cis-Aconitate + 4.82356 prot_G00529 -> Citrate in the chloroplast. citrate hydro-lyase (cis-aconitate-forming) (reversible) (EC 4.2.1.3), encoded by ATKyr_1_2G15110. Rhea 10228, 10229; KEGG R01325; MetaNetX MNXR154367.
- Citrate + 4.73255 prot_G00529 -> Isocitrate in the chloroplast. citrate hydroxymutase (EC 4.2.1.3), encoded by ATKyr_1_2G15110. KEGG R01324; MetaNetX MNXR191571.
- Isocitrate + 22.8023 prot_G00529 -> Citrate in the chloroplast. citrate hydroxymutase (reversible) (EC 4.2.1.3), encoded by ATKyr_1_2G15110. KEGG R01324; MetaNetX MNXR191571.
- Citrate + 4.73255 prot_G00529 -> H2O, water + cis-Aconitate in the chloroplast. citrate hydro-lyase (cis-aconitate-forming) (EC 4.2.1.3), encoded by ATKyr_1_2G15110. Rhea 10228, 10229; KEGG R01325; MetaNetX MNXR154367.
- H2O, water + cis-Aconitate + 4.82356 prot_G00529 -> Isocitrate in the chloroplast. isocitrate hydro-lyase (cis-aconitate-forming) (reversible) (EC 4.2.1.3), encoded by ATKyr_1_2G15110. KEGG R01900; MetaNetX MNXR191427.
- Isocitrate + 22.8023 prot_G00529 -> H2O, water + cis-Aconitate in the chloroplast. isocitrate hydro-lyase (cis-aconitate-forming) (EC 4.2.1.3), encoded by ATKyr_1_2G15110. KEGG R01900; MetaNetX MNXR191427.
- H2O, water + 2-Methylmaleate + 0.446876 prot_standard -> D-erythro-3-Methylmalate in the chloroplast. 2-methylmaleate hydratase; (EC 4.2.1.35), no gene assigned. Rhea 42424, 42425; KEGG R03898; MetaNetX MNXR153206. Evidence and GPR from Uniprot or BRENDA
- H2O, water + 2-Isopropylmaleate + 7.76034e-05 prot_G00534 + 0.000159793 prot_G01170 -> 2 H+, proton + alpha-Isopropylmalate in the chloroplast. 2-Isopropylmalate hydro-lyase (reversible) (EC 4.2.1.33), encoded by ATKyr_1_2G43520 and ATKyr_1_4G20580. Rhea 16293, 16294; KEGG R03968; MetaNetX MNXR195472.
- H2O, water + 2-Isopropylmaleate + 7.76034e-05 prot_G00534 + 0.000159793 prot_G01170 -> 2 H+, proton + (2R,3S)-3-Isopropylmalate in the chloroplast. 3-Isopropylmalate hydro-lyase (reversible) (EC 4.2.1.33), encoded by ATKyr_1_2G43520 and ATKyr_1_4G20580. Rhea 10676, 10677; KEGG R04001; MetaNetX MNXR195474.
- H2O, water + 3-Methyl-2-oxobutanoate + 0.599089 prot_G00946 -> (R)-2,3-dihydroxy-3-methylbutanoate in the chloroplast. (R)-2,3-Dihydroxy-3-methylbutanoate hydro-lyase (reversible) (EC 4.2.1.9), encoded by ATKyr_1_3G33130. Rhea 20936, 20937; KEGG R04441; MetaNetX MNXR97358.
- (R)-2,3-dihydroxy-3-methylbutanoate + 0.599089 prot_G00946 -> H2O, water + 3-Methyl-2-oxobutanoate in the chloroplast. (R)-2,3-Dihydroxy-3-methylbutanoate hydro-lyase (EC 4.2.1.9), encoded by ATKyr_1_3G33130. Rhea 20936, 20937; KEGG R04441; MetaNetX MNXR97358.
- (R)-2,3-Dihydroxy-3-methylpentanoate + 0.599089 prot_G00946 -> H2O, water + (S)-3-Methyl-2-oxopentanoic acid in the chloroplast. (R)-2,3-Dihydroxy-3-methylpentanoate hydro-lyase (EC 4.2.1.9), encoded by ATKyr_1_3G33130. Rhea 27694, 27695; KEGG R05070; MetaNetX MNXR198617.
- Glutamate + N-Acetyl-L-glutamate 5-semialdehyde + 7.2672 prot_G00153 -> alpha-Ketoglutarate, 2-Oxoglutarate + H+, proton + N-Acetylornithine in the chloroplast. N2-Acetyl-L-ornithine:2-oxoglutarate aminotransferase (reversible) (EC 2.6.1.11), encoded by ATKyr_1_1G72760. Rhea 18049, 18050; KEGG R02283; MetaNetX MNXR95388.
- alpha-Ketoglutarate, 2-Oxoglutarate + CoA + NAD+ + 0.446876 prot_standard -> NADH + Succinyl-CoA + CO2, carbon dioxide in the chloroplast. 2-oxoglutarate:NAD+ 2-oxidoreductase (CoA-succinylating); (EC 1.2.1.105), no gene assigned. Rhea 27786, 27787; KEGG R08549; MetaNetX MNXR190634. Evidence and GPR from Uniprot or BRENDA
- Adenosine 5-triphosphate + Aspartate + 42.631 prot_G00838 -> Adenosine 5-diphosphate + Aspartyl-4-phosphate in the chloroplast. ATP:L-aspartate 4-phosphotransferase (EC 2.7.2.4), encoded by ATKyr_1_3G11080. Rhea 23776, 23777; KEGG R00480; MetaNetX MNXR96085.
- Adenosine 5-triphosphate + Aspartate + 69.8682 prot_G01166 -> Adenosine 5-diphosphate + Aspartyl-4-phosphate in the chloroplast. ATP:L-aspartate 4-phosphotransferase (EC 2.7.2.4), encoded by ATKyr_1_4G27060. Rhea 23776, 23777; KEGG R00480; MetaNetX MNXR96085.
- Adenosine 5-triphosphate + Aspartate + 43.375 prot_G01433 -> Adenosine 5-diphosphate + Aspartyl-4-phosphate in the chloroplast. ATP:L-aspartate 4-phosphotransferase (EC 2.7.2.4), encoded by ATKyr_1_5G21090. Rhea 23776, 23777; KEGG R00480; MetaNetX MNXR96085.